Aromatic Compound degradation in an organism or community that the file does not name
Subsystem of SRR9275434.asm1 (Gibbons-Lab/2021_microbiome_course_data), a genome-scale metabolic model of an organism or community that the file does not name. It holds 7 reactions and 3 genes.
The model file names no subsystems; reactions are grouped by the subsystem or pathway that their identifiers have in BiGG, VMH, KEGG or MetaCyc, so a group may be only a fragment of its pathway.

reaction | equation | compartment | EC | gene rule | PMID
Benzoate CoA ligase | ATP + Benzoate + CoA + 4 H+ -> AMP + Benzoyl-CoA + Diphosphate | cytosol | 6.2.1.25 | k141_54_42 | -
Benzoylsuccinyl-CoA thiolase | CoA + 4 H+ + O-Succinylbenzoyl-CoA <-> Benzoyl-CoA + Succinyl-CoA | cytosol | - | - | -
Succinyl:benzoate CoA transferase | Benzoate + 4 H+ + Succinyl-CoA <-> Benzoyl-CoA + Succinate | cytosol | - | k141_11_57 | -
Succinyl:4-hydroxybenzoate CoA transferase | 4-Hydroxybenzoate + Succinyl-CoA <-> 4 hydroxybenoyl CoA + Succinate | cytosol | - | k141_11_57 | -
2-[hydroxy(phenyl)methyl]-succinyl-CoA dehydrogenase | (Hydroxymethylphenyl)succinyl-CoA + NAD+ <-> H+ + NADH + O-Succinylbenzoyl-CoA | cytosol | - | k141_15_475 | -
4-hydroxybenzaldehyde dehydrogenase | 4-Hydroxybenzaldehyde + H2O + NAD+ <-> 4-Hydroxybenzoate + 2 H+ + NADH | cytosol | 1.2.1.28, 1.2.1.64 | - | -
4-hydroxybenzoate--coenzyme A ligase | 4-Hydroxybenzoate + ATP + CoA -> 4 hydroxybenoyl CoA + AMP + Diphosphate | cytosol | 6.2.1.27 | k141_54_42 | -

Genes: k141_54_42, k141_15_475, k141_11_57